# Biosynthesis of nucleotide sugars - Candidatus Erwinia haradaeae
KEGG pathway ehd01250
Organism: Candidatus Erwinia haradaeae (Prokaryotes > Bacteria > Enterobacteria > Erwinia)
Genes are placed on KEGG's reference pathway by orthology. The organism may not use every step.
Class: Pathway map

UDP-MurNAc biosynthesis, Fru-6P => UDP-MurNAc (module M00995, complete in this genome)
Step 1: D-Fructose 6-phosphate => D-Glucosamine 6-phosphate. L-Glutamine + D-Fructose 6-phosphate <=> L-Glutamate + D-Glucosamine 6-phosphate (R00768, EC 2.6.1.16). Catalysed by glutamine---fructose-6-phosphate transaminase (isomerizing): glmS (ERCIPSTX3056_241).
Step 2: D-Glucosamine 6-phosphate => alpha-D-Glucosamine 1-phosphate. alpha-D-Glucosamine 1-phosphate <=> D-Glucosamine 6-phosphate (R02060, EC 5.4.2.10). Catalysed by phosphoglucosamine mutase: glmM (ERCIPSTX3056_522).
Step 3: alpha-D-Glucosamine 1-phosphate => N-Acetyl-alpha-D-glucosamine 1-phosphate. Acetyl-CoA + alpha-D-Glucosamine 1-phosphate <=> CoA + N-Acetyl-alpha-D-glucosamine 1-phosphate (R05332, EC 2.3.1.157). Catalysed by bifunctional UDP-N-acetylglucosamine pyrophosphorylase / glucosamine-1-phosphate N-acetyltransferase: glmU (ERCIPSTX3056_240).
Step 4: N-Acetyl-alpha-D-glucosamine 1-phosphate => UDP-N-acetyl-alpha-D-glucosamine. UTP + N-Acetyl-alpha-D-glucosamine 1-phosphate <=> Diphosphate + UDP-N-acetyl-alpha-D-glucosamine (R00416, EC 2.7.7.23). Catalysed by bifunctional UDP-N-acetylglucosamine pyrophosphorylase / glucosamine-1-phosphate N-acetyltransferase: glmU.
Step 5: UDP-N-acetyl-alpha-D-glucosamine => UDP-N-acetyl-3-(1-carboxyvinyl)-D-glucosamine. Phosphoenolpyruvate + UDP-N-acetyl-alpha-D-glucosamine <=> UDP-N-acetyl-3-(1-carboxyvinyl)-D-glucosamine + Orthophosphate (R00660, EC 2.5.1.7). Catalysed by UDP-N-acetylglucosamine 1-carboxyvinyltransferase: murA (ERCIPSTX3056_207).
Step 6: UDP-N-acetyl-3-(1-carboxyvinyl)-D-glucosamine => UDP-N-acetylmuramate. UDP-N-acetylmuramate + NAD+ <=> UDP-N-acetyl-3-(1-carboxyvinyl)-D-glucosamine + NADH + H+ (R03191, EC 1.3.1.98). Catalysed by UDP-N-acetylmuramate dehydrogenase: murB (ERCIPSTX3056_317). Alternatively: UDP-N-acetylmuramate + NADP+ <=> UDP-N-acetyl-3-(1-carboxyvinyl)-D-glucosamine + NADPH + H+ (R03192, EC 1.3.1.98). Catalysed by UDP-N-acetylmuramate dehydrogenase: murB.

ADP-LDmanHep biosynthesis, sedoheptulose-7P => ADP-LDmanHep (module M00064, complete in this genome)
Step 1: Sedoheptulose 7-phosphate <=> D-glycero-beta-D-manno-Heptose 7-phosphate (R05645, EC 5.3.1.28). Catalysed by D-sedoheptulose 7-phosphate isomerase: gmhA (ERCIPSTX3056_362).
Step 2: D-glycero-beta-D-manno-Heptose 7-phosphate => D-glycero-beta-D-manno-Heptose 1,7-bisphosphate. ATP + D-glycero-beta-D-manno-Heptose 7-phosphate <=> ADP + D-glycero-beta-D-manno-Heptose 1,7-bisphosphate (R05646, EC 2.7.1.167). Catalysed by D-beta-D-heptose 7-phosphate kinase / D-beta-D-heptose 1-phosphate adenosyltransferase: hldE (ERCIPSTX3056_281).
Step 3: D-glycero-beta-D-manno-Heptose 1,7-bisphosphate => D-glycero-beta-D-manno-Heptose 1-phosphate. D-glycero-beta-D-manno-Heptose 1,7-bisphosphate + H2O <=> D-glycero-beta-D-manno-Heptose 1-phosphate + Orthophosphate (R05647, EC 3.1.3.82). Catalysed by D-glycero-D-manno-heptose 1,7-bisphosphate phosphatase: gmhB (ERCIPSTX3056_183).
Step 4: D-glycero-beta-D-manno-Heptose 1-phosphate => ADP-D-glycero-beta-D-manno-heptose. ATP + D-glycero-beta-D-manno-Heptose 1-phosphate <=> Diphosphate + ADP-D-glycero-beta-D-manno-heptose (R05644, EC 2.7.7.70). Catalysed by D-beta-D-heptose 7-phosphate kinase / D-beta-D-heptose 1-phosphate adenosyltransferase: hldE.
Step 5: ADP-D-glycero-beta-D-manno-heptose <=> ADP-L-glycero-beta-D-manno-heptose (R05176, EC 5.1.3.20). Catalysed by ADP-L-glycero-D-manno-heptose 6-epimerase: hldD (ERCIPSTX3056_558).

CMP-KDO biosynthesis, ribulose-5P => CMP-KDO (module M00063, complete in this genome)
Step 1: D-Ribulose 5-phosphate => D-Arabinose 5-phosphate. D-Arabinose 5-phosphate <=> D-Ribulose 5-phosphate (R01530, EC 5.3.1.13). Catalysed by arabinose-5-phosphate isomerase: kdsD (ERCIPSTX3056_631).
Step 2: D-Arabinose 5-phosphate => 3-Deoxy-D-manno-octulosonate 8-phosphate. 3-Deoxy-D-manno-octulosonate 8-phosphate + Orthophosphate <=> Phosphoenolpyruvate + D-Arabinose 5-phosphate + H2O (R03254, EC 2.5.1.55). Catalysed by 2-dehydro-3-deoxyphosphooctonate aldolase (KDO 8-P synthase): kdsA (ERCIPSTX3056_400).
Step 3: 3-Deoxy-D-manno-octulosonate 8-phosphate => 3-Deoxy-D-manno-octulosonate. 3-Deoxy-D-manno-octulosonate 8-phosphate + H2O <=> 3-Deoxy-D-manno-octulosonate + Orthophosphate (R03350, EC 3.1.3.45). Catalysed by 3-deoxy-D-manno-octulosonate 8-phosphate phosphatase (KDO 8-P phosphatase): kdsC (ERCIPSTX3056_632).
Step 4: 3-Deoxy-D-manno-octulosonate => CMP-3-deoxy-D-manno-octulosonate. CTP + 3-Deoxy-D-manno-octulosonate <=> Diphosphate + CMP-3-deoxy-D-manno-octulosonate (R03351, EC 2.7.7.38). Catalysed by 3-deoxy-manno-octulosonate cytidylyltransferase (CMP-KDO synthetase): kdsB (ERCIPSTX3056_553).

UDP-GlcA/GalA biosynthesis, UDP-Glc => UDP-GlcA => UDP-GalA (module M00999, complete in this genome)
Step 1: UDP-glucose => UDP-glucuronate. UDP-glucose + H2O + 2 NAD+ <=> UDP-glucuronate + 2 NADH + 2 H+ (R00286, EC 1.1.1.22). Catalysed by UDPglucose 6-dehydrogenase: ugd (ERCIPSTX3056_201).
Step 2: UDP-glucuronate <=> UDP-D-galacturonate (R01385, EC 5.1.3.6). Catalysed by UDP-glucuronate 4-epimerase: ERCIPSTX3056_176.

UDP-Glc biosynthesis, Glc => UDP-Glc (module M00549, partly present)
Step 1: alpha-D-Glucose => alpha-D-Glucose 6-phosphate. Reaction R01786 or R02189. No gene is listed for this step.
Step 2: alpha-D-Glucose 6-phosphate => D-Glucose 1-phosphate. D-Glucose 1-phosphate <=> alpha-D-Glucose 6-phosphate (R00959, EC 5.4.2.2). Catalysed by phosphoglucomutase: pgm (ERCIPSTX3056_170).
Step 3: D-Glucose 1-phosphate => UDP-glucose. UTP + D-Glucose 1-phosphate <=> Diphosphate + UDP-glucose (R00289, EC 2.7.7.9). Catalysed by UTP--glucose-1-phosphate uridylyltransferase: galU (ERCIPSTX3056_172).

GDP-DDmanHep biosynthesis, sedoheptulose-7P => GDP-DDmanHep (module M01028, partly present)
Step 1: Sedoheptulose 7-phosphate <=> D-glycero-alpha-D-manno-Heptose 7-phosphate (R09769, EC 5.3.1.28). Catalysed by D-sedoheptulose 7-phosphate isomerase: gmhA.
Step 2: D-glycero-alpha-D-manno-Heptose 7-phosphate => D-glycero-alpha-D-manno-Heptose 1,7-bisphosphate. Reaction R09770. No gene is listed for this step.
Step 3: D-glycero-alpha-D-manno-Heptose 1,7-bisphosphate => D-glycero-alpha-D-manno-Heptose 1-phosphate. D-glycero-alpha-D-manno-Heptose 1,7-bisphosphate + H2O <=> D-glycero-alpha-D-manno-Heptose 1-phosphate + Orthophosphate (R09771, EC 3.1.3.83). Catalysed by D-glycero-D-manno-heptose 1,7-bisphosphate phosphatase: gmhB.
Step 4: D-glycero-alpha-D-manno-Heptose 1-phosphate => GDP-D-glycero-alpha-D-manno-heptose. Reaction R09772. No gene is listed for this step.

Further reactions
  alpha-D-Glucose 6-phosphate <=> D-Fructose 6-phosphate (R13199, EC 5.3.1.9). Catalysed by glucose-6-phosphate isomerase: pgi (ERCIPSTX3056_229).

Modules complete in this genome
  CMP-KDO biosynthesis, ribulose-5P => CMP-KDO (M00063)
  ADP-LDmanHep biosynthesis, sedoheptulose-7P => ADP-LDmanHep (M00064)
  UDP-GlcNAc biosynthesis, prokaryotes, Fru-6P => UDP-GlcNAc (M00909)
  UDP-MurNAc biosynthesis, Fru-6P => UDP-MurNAc (M00995)
  UDP-GlcA/GalA biosynthesis, UDP-Glc => UDP-GlcA => UDP-GalA (M00999)
